Calvin-Benson-Bassham cycle in an organism or community that the file does not name
Subsystem of Cecum.out.p_ctg.gfa.seq.fa.len.linear.fa.bin.852 (ParkinsonLab/ChickenGIT_modeling), a genome-scale metabolic model of an organism or community that the file does not name. It holds 3 reactions and 3 genes.

1. ATP:3-phospho-D-glycerate 1-phosphotransferase, EC 2.7.2.3
   ATP + 3-Phosphoglycerate ⇌ ADP + 1,3-Bisphospho-D-glycerate  (cytosol)
   Genes: sequence_1_42862_43800

2. D-Glyceraldehyde-3-phosphate:NADP+ oxidoreductase(phosphorylating), EC 1.2.1.13
   H+ + NADPH + 1,3-Bisphospho-D-glycerate → Phosphate + NADP + Glyceraldehyde3-phosphate  (cytosol)
   Genes: sequence_3_48655_49680

3. D-glyceraldehyde-3-phosphate aldose-ketose-isomerase, EC 5.3.1.1
   Glyceraldehyde3-phosphate ⇌ Glycerone-phosphate  (cytosol)
   Genes: sequence_1_44019_44756

Genes: sequence_1_44019_44756, sequence_3_48655_49680, sequence_1_42862_43800